Gut microbiome atlas model msp_1125: Glycine, serine and threonine metabolism
Organism: Eggerthella sp. CAG:368 (metagenomic species pangenome msp_1125)
17 reactions.
The model file names no subsystems; reactions are grouped by the subsystem or pathway that their identifiers have in BiGG, VMH, KEGG or MetaCyc, so a group may be only a fragment of its pathway.

reaction | equation | compartment | EC | gene rule | PMID
ATP:L-aspartate 4-phosphotransferase | ATP + L-Aspartate + H+ ⇌ ADP + 4-Phospho-L-aspartate | cytosol | 2.7.2.4 | - | -
L-Aspartate-4-semialdehyde:NADP+ oxidoreductase (phosphorylating) | NADP + Phosphate + L-Aspartate4-semialdehyde ⇌ NADPH + 4-Phospho-L-aspartate | cytosol | 1.2.1.11 | - | -
L-O-Phosphoserine phosphohydrolase | H2O + phosphoserine → Phosphate + L-Serine + H+ | cytosol | 3.1.3.3 | - | -
L-serine ammonia-lyase | L-Serine → NH3 + Pyruvate | cytosol | 4.2.1.13, 4.3.1.15, 4.3.1.17, 4.3.1.19 | - | -
5,10-Methylenetetrahydrofolate:glycine hydroxymethyltransferase | H2O + Glycine + 5-10-Methylenetetrahydrofolate ⇌ L-Serine + Tetrahydrofolate | cytosol | 2.1.2.1 | - | -
L-Serine hydro-lyase (adding indoleglycerol-phosphate) | L-Serine + Indoleglycerol phosphate → H2O + L-Tryptophan + Glyceraldehyde3-phosphate | cytosol | 4.2.1.20 | - | -
S-aminomethyldihydrolipoylprotein:(6S)-tetrahydrofolate | Tetrahydrofolate + S-Aminomethyldihydrolipoylprotein ⇌ NH3 + 5-10-Methylenetetrahydrofolate + Dihydrolipolprotein | cytosol | 2.1.2.10 | - | -
dihydrolipoylprotein:NAD+ oxidoreductase | NAD + Dihydrolipolprotein ⇌ NADH + H+ + Lipoylprotein | cytosol | 1.8.1.4 | - | -
glycine:lipoylprotein oxidoreductase (decarboxylating and | Glycine + H+ + Lipoylprotein → CO2 + S-Aminomethyldihydrolipoylprotein | cytosol | 1.4.4.2 | - | -
Sarcosine:oxygen oxidoreductase (demethylating) | H2O + O2 + Sarcosine → H2O2 + Glycine + Formaldehyde | cytosol | 1.5.3.1 | - | -
ATP:L-homoserine O-phosphotransferase | ATP + L-Homoserine → ADP + O-Phospho-L-homoserine | cytosol | 2.7.1.39 | - | -
O-Phospho-L-homoserine phospho-lyase (adding water) | H2O + O-Phospho-L-homoserine → Phosphate + H+ + L-Threonine | cytosol | 4.2.3.1, 4.2.99.2 | - | -
L-threonine ammonia-lyase | L-Threonine → NH3 + 2-Oxobutyrate | cytosol | 4.3.1.19 | - | -
3-Phospho-D-glycerate:NAD+ 2-oxidoreductase | NADH + H+ + 3-Phosphonooxypyruvate → NAD + 3-Phosphoglycerate | cytosol | 1.1.1.95 | - | -
3-Phosphoserine:2-oxoglutarate aminotransferase | 2-Oxoglutarate + phosphoserine ⇌ L-Glutamate + 3-Phosphonooxypyruvate | cytosol | 2.6.1.52 | - | -
L-2,4-diaminobutyrate:2-oxoglutarate 4-aminotransferase | L-Glutamate + L-Aspartate4-semialdehyde ⇌ 2-Oxoglutarate + L-2,4-Diaminobutyrate | cytosol | 2.6.1.76 | - | -
L-2,4-diaminobutanoate carboxy-lyase | H+ + L-2,4-Diaminobutyrate → CO2 + 1,3-Propanediamine | cytosol | 4.1.1.86 | - | -